One subsystem of AGORA2 Clostridium botulinum A2 str Kyoto, a genome-scale metabolic model of Clostridium botulinum A2 str Kyoto, version 2.01: 3 reactions and 1 gene.

- N-Acetyl-D-galactosaminyl-1,4-beta-N-acetylneuraminyl-2,3-alpha-D- galactosyl-1,4-beta-D-glucosylceramide + H2O <-> N-acetylneuraminate + GA2 in the cytosol. N-Acetyl-D-galactosaminyl-(N-acetylneuraminyl)-D-galactosyl-D-glucosylceramide Hydrolase, encoded by CLM_RS04770.
- beta-D-Galactosyl-1,4-beta-D-glucosylceramide + N-acetylneuraminate <-> alpha-N-acetylneuraminosyl-(2->3)-beta-D-galactosyl-(1->4)-beta-D-glucosylceramide(1-) + H2O in the cytosol. (N-Acetylneuraminyl)-D-galactosyl-D-glucosylceramide hydrolase, encoded by CLM_RS04770.
- N-acetylneuraminosyl-D-galactosyl-N-acetyl-D-galactosaminyl-(N-acetylneuraminosyl)-D-galactosyl-D-glucosylceramide dianion + H2O -> N-acetylneuraminate + ganglioside GM1 in the cytosol. Sialidase, Cytosol (Neu2), encoded by CLM_RS04770.

Subsystem: Sphingolipid metabolism